One subsystem of AA3 (Toepfer-Lab/C7-maize-syncom), a genome-scale metabolic model of an organism or community that the file does not name: 72 reactions and 14 genes.
The model file names no subsystems; reactions are grouped by the subsystem or pathway that their identifiers have in BiGG, VMH, KEGG or MetaCyc, so a group may be only a fragment of its pathway.

- 2-Acyl-sn-glycero-3-phosphoglycerol (n-C18:0) + Octadecanoyl-ACP (n-C18:0ACP) => Acyl carrier protein + Phosphatidylglycerol (dioctadecanoyl, n-C18:0) in the cytosol. 2 acyl acyl carrier protein glycerophospho glycerol acyltransferase  n C160, no gene assigned.
- 2-Acyl-sn-glycero-3-phosphoethanolamine (n-C12:0) + ATP + Dodecanoate (n-C12:0) => AMP + Phosphatidylethanolamine (didodecanoyl, n-C12:0) + Diphosphate in the cytosol. 2-acyl-glycerophospho-ethanolamine acyltransferase (n-C12:0), no gene assigned.
- 2-Acyl-sn-glycero-3-phosphoethanolamine (n-C14:1) + ATP + Tetradecenoate (n-C14:1) => AMP + Phosphatidylethanolamine (ditetradec-7-enoyl, n-C14:1) + Diphosphate in the cytosol. 2-acyl-glycerophospho-ethanolamine acyltransferase (n-C14:1), no gene assigned.
- 2-Acyl-sn-glycero-3-phosphoethanolamine (n-C16:0) + ATP + Hexadecanoate (n-C16:0) => AMP + Phosphatidylethanolamine (dihexadecanoyl, n-C16:0) + Diphosphate in the cytosol. 2-acyl-glycerophospho-ethanolamine acyltransferase (n-C16:0) (EC 2.3.1.40), no gene assigned.
- 2-Acyl-sn-glycero-3-phosphoethanolamine (n-C18:1) + ATP + Octadecenoate (n-C18:1) => AMP + Phosphatidylethanolamine (dioctadec-11-enoyl, n-C18:1) + Diphosphate in the cytosol. 2-acyl-glycerophospho-ethanolamine acyltransferase (n-C18:1), no gene assigned.
- 2-Acyl-sn-glycero-3-phosphoglycerol (n-C12:0) + ATP + Dodecanoate (n-C12:0) => AMP + Phosphatidylglycerol (didodecanoyl, n-C12:0) + Diphosphate in the cytosol. 2-acyl-glycerophospho-glycerol acyltransferase (n-C12:0), no gene assigned.
- 2-Acyl-sn-glycero-3-phosphoglycerol (n-C14:1) + ATP + Tetradecenoate (n-C14:1) => AMP + Phosphatidylglycerol (ditetradec-7-enoyl, n-C14:1) + Diphosphate in the cytosol. 2-acyl-glycerophospho-glycerol acyltransferase (n-C14:1), no gene assigned.
- 1-hexadecanoyl-sn-glycerol 3-phosphate + Palmitoyl-ACP (n-C16:0ACP) => Acyl carrier protein + 1,2-dihexadecanoyl-sn-glycerol 3-phosphate in the cytosol. 1-hexadecanoyl-sn-glycerol 3-phosphate O-acyltransferase (n-C16:0) (EC 2.3.1.51), encoded by WP_079238826.1 or WP_079238952.1.
- CTP + H+ + 1,2-dihexadecanoyl-sn-glycerol 3-phosphate => CDP-1,2-dihexadecanoylglycerol + Diphosphate in the cytosol. CDP-diacylglycerol synthetase (n-C16:0) (EC 2.7.7.41), encoded by WP_079236319.1.
- CDP-1,2-dihexadecanoylglycerol + Phosphatidylglycerol (dihexadecanoyl, n-C16:0) <=> Cardiolipin (tetrahexadecanoyl, n-C16:0) + CMP + H+ in the cytosol. CLS, no gene assigned.
- 2 Phosphatidylglycerol (dihexadecanoyl, n-C16:0) <=> Cardiolipin (tetrahexadecanoyl, n-C16:0) + Glycerol in the cytosol. Cardiolipin synthase (n-C16:0), no gene assigned.
- CDP-1,2-dihexadecanoylglycerol + Glycerol 3-phosphate => CMP + H+ + Phosphatidylglycerophosphate (dihexadecanoyl, n-C16:0) in the cytosol. Phosphatidylglycerol synthase (n-C16:0) (EC 2.7.8.5), encoded by WP_158521842.1 or WP_167590908.1.
- H2O + Phosphatidylglycerophosphate (dihexadecanoyl, n-C16:0) => Phosphatidylglycerol (dihexadecanoyl, n-C16:0) + Phosphate in the cytosol. Phosphatidylglycerol phosphate phosphatase (n-C16:0) (EC 3.1.3.27), encoded by WP_079238083.1.
- CDP-1,2-dihexadecanoylglycerol + L-Serine => CMP + H+ + Phosphatidylserine (dihexadecanoyl, n-C16:0) in the cytosol. Phosphatidylserine syntase (n-C16:0) (EC 2.7.8.8), no gene assigned.
- H+ + Phosphatidylserine (dihexadecanoyl, n-C16:0) => CO2 + Phosphatidylethanolamine (dihexadecanoyl, n-C16:0) in the cytosol. Phosphatidylserine decarboxylase (n-C16:0) (EC 4.1.1.65), no gene assigned.
- H2O + 1,2-dihexadecanoyl-sn-glycerol 3-phosphate => 1,2-Diacyl-sn-glycerol (dihexadecanoyl, n-C16:0) + Phosphate in the cytosol. Phosphatidate phosphatase (n-C16:0) (EC 3.1.3.4), encoded by WP_079237467.1.
- 1,2-Diacyl-sn-glycerol (dihexadecanoyl, n-C16:0) + ATP => ADP + H+ + 1,2-dihexadecanoyl-sn-glycerol 3-phosphate in the cytosol. Diacylglycerol kinase (n-C16:0) (EC 2.7.1.107), encoded by WP_079236887.1.
- Acetol cytosol + H+ + NADH => (R)-Propane-1,2-diol + NAD+ in the cytosol. Aldose reductase (acetol), encoded by WP_079237243.1.
- 1,2-Diacyl-sn-glycerol (didodecanoyl, n-C12:0) + ATP => ADP + H+ + 1,2-didodecanoyl-sn-glycerol 3-phosphate in the cytosol. Diacylglycerol kinase (n-C12:0), encoded by WP_079236887.1.
- 1,2-Diacyl-sn-glycerol (ditetradecanoyl, n-C14:0) + ATP => ADP + H+ + 1,2-ditetradecanoyl-sn-glycerol 3-phosphate in the cytosol. Diacylglycerol kinase (n-C14:0), encoded by WP_079236887.1.
- CTP + H+ + 1,2-ditetradecanoyl-sn-glycerol 3-phosphate => CDP-1,2-ditetradecanoylglycerol + Diphosphate in the cytosol. CDP-diacylglycerol synthetase (n-C14:0) (EC 2.7.7.41), no gene assigned.
- CDP-1,2-ditetradecanoylglycerol + Glycerol 3-phosphate => CMP + H+ + Phosphatidylglycerophosphate (ditetradecanoyl, n-C14:0) in the cytosol. Phosphatidylglycerol synthase (n-C14:0), no gene assigned.
- H2O + Phosphatidylglycerophosphate (ditetradecanoyl, n-C14:0) => Phosphatidylglycerol (ditetradecanoyl, n-C14:0) + Phosphate in the cytosol. Phosphatidylglycerol phosphate phosphatase (n-C14:0), no gene assigned.
- 1,2-Diacyl-sn-glycerol (ditetradec-7-enoyl, n-C14:1) + ATP => ADP + H+ + 1,2-ditetradec-7-enoyl-sn-glycerol 3-phosphate in the cytosol. Diacylglycerol kinase (n-C14:1), encoded by WP_079236887.1.
- Dihydroxyacetone phosphate + H+ + NADH <=> Glycerol 3-phosphate + NAD+ in the cytosol. Glycerol 3 phosphate dehydrogenase  NAD (EC 1.1.1.8, 1.1.1.94), encoded by WP_079238951.1.
- Glycerol 3-phosphate + Octadecanoyl-ACP (n-C18:0ACP) => 1-octadecanoyl-sn-glycerol 3-phosphate + Acyl carrier protein in the cytosol. Glycerol-3-phosphate acyltransferase (C18:0) (EC 2.3.1.15), no gene assigned.
- 1-octadecanoyl-sn-glycerol 3-phosphate + Octadecanoyl-ACP (n-C18:0ACP) => Acyl carrier protein + 1,2-dioctadecanoyl-sn-glycerol 3-phosphate in the cytosol. 1-octadecanoyl-sn-glycerol 3-phosphate O-acyltransferase (n-C18:0) (EC 2.3.1.51), encoded by WP_079238952.1.
- CTP + H+ + 1,2-dioctadecanoyl-sn-glycerol 3-phosphate => CDP-1,2-dioctadecanoylglycerol + Diphosphate in the cytosol. CDP-diacylglycerol synthetase (n-C18:0) (EC 2.7.7.41), no gene assigned.
- CDP-1,2-dioctadecanoylglycerol + L-Serine => CMP + H+ + Phosphatidylserine (dioctadecanoyl, n-C18:0) in the cytosol. Phosphatidylserine syntase (n-C18:0) (EC 2.7.8.8), no gene assigned.
- H+ + Phosphatidylserine (dioctadecanoyl, n-C18:0) => CO2 + Phosphatidylethanolamine (dioctadecanoyl, n-C18:0) in the cytosol. Phosphatidylserine decarboxylase (n-C18:0) (EC 4.1.1.65), no gene assigned.
- H2O + 1,2-dioctadecanoyl-sn-glycerol 3-phosphate => 1,2-Diacyl-sn-glycerol (dioctadecanoyl, n-C18:0) + Phosphate in the cytosol. Phosphatidate phosphatase (n-C18:0), encoded by WP_079237467.1.
- 1,2-Diacyl-sn-glycerol (dioctadecanoyl, n-C18:0) + ATP => ADP + H+ + 1,2-dioctadecanoyl-sn-glycerol 3-phosphate in the cytosol. Diacylglycerol kinase (n-C18:0), encoded by WP_079236887.1.
- CDP-1,2-dioctadec-11-enoylglycerol + Glycerol 3-phosphate => CMP + H+ + Phosphatidylglycerophosphate (dioctadec-11-enoyl, n-C18:1) in the cytosol. Phosphatidylglycerol synthase (n-C18:1) (EC 2.7.8.5), no gene assigned.
- H2O + Phosphatidylglycerophosphate (dioctadec-11-enoyl, n-C18:1) => Phosphatidylglycerol (dioctadec-11-enoyl, n-C18:1) + Phosphate in the cytosol. Phosphatidylglycerol phosphate phosphatase (n-C18:1) (EC 3.1.3.27), no gene assigned.
- Sn-Glycero-3-phosphocholine + H2O => Choline + Glycerol 3-phosphate + H+ in the cytosol. Glycerophosphodiester phosphodiesterase (Glycerophosphocholine) (EC 3.1.4.2, 3.1.4.46), encoded by WP_079237328.1.
- ATP + Choline => ADP + Choline phosphate + H+ in the cytosol. Choline kinase (EC 2.7.1.32), encoded by WP_193435432.1.
- Choline phosphate + H2O => Choline + Phosphate in the cytosol. Choline phosphate phosphatase (EC 3.1.3.75), no gene assigned.
- Sn-Glycero-3-phosphocholine + H2O => Choline + Glycerol 3-phosphate + H+ in the periplasm. Glycerophosphodiester phosphodiesterase (Glycerophosphocholine) (EC 3.1.4.2, 3.1.4.46), no gene assigned.
- Sn-Glycero-3-phosphoethanolamine + H2O => Ethanolamine + Glycerol 3-phosphate + H+ in the cytosol. Glycerophosphodiester phosphodiesterase (Glycerophosphoethanolamine) (EC 3.1.4.2, 3.1.4.46), encoded by WP_079237328.1.
- 2-hexadec-9-enoyl-sn-glycerol 3-phosphate + H2O => Glycerol 3-phosphate + 2 H+ + Hexadecenoate (n-C16:1) in the cytosol. Lysophospholipase L2 (2-acylglycerophosphotidate, n-C16:1), no gene assigned.
- H2O + 1,2-didodecanoyl-sn-glycerol 3-phosphate => 1,2-Diacyl-sn-glycerol (didodecanoyl, n-C12:0) + Phosphate in the periplasm. Phosphatidate phosphatase (periplasmic, n-C12:0), no gene assigned.
- H2O + 1,2-ditetradec-7-enoyl-sn-glycerol 3-phosphate => 1,2-Diacyl-sn-glycerol (ditetradec-7-enoyl, n-C14:1) + Phosphate in the periplasm. Phosphatidate phosphatase (periplasmic, n-C14:1), no gene assigned.
- H2O + Phosphatidylglycerophosphate (dihexadecanoyl, n-C16:0) => Phosphatidylglycerol (dihexadecanoyl, n-C16:0) + Phosphate in the periplasm. Phosphatidylglycerol phosphate phosphatase (periplasm, n-C16:0) (EC 3.1.3.27), no gene assigned.
- 2 Phosphatidylglycerol (dihexadecanoyl, n-C16:0) <=> Cardiolipin (tetrahexadecanoyl, n-C16:0) + Glycerol in the periplasm. Cardiolipin synthase (periplasmic, n-C16:0), encoded by WP_079236592.1.
- Cardiolipin (tetrahexadecanoyl, n-C16:0) + H2O => H+ + 1,2-dihexadecanoyl-sn-glycerol 3-phosphate + Phosphatidylglycerol (dihexadecanoyl, n-C16:0) in the periplasm. Cardiolipin hydrolase (periplasm, n-C16:0), no gene assigned.
- H2O + 1,2-dihexadecanoyl-sn-glycerol 3-phosphate => 1,2-Diacyl-sn-glycerol (dihexadecanoyl, n-C16:0) + Phosphate in the periplasm. Phosphatidate phosphatase (periplasmic, n-C16:0) (EC 3.1.3.4), no gene assigned.
- 2 Phosphatidylglycerol (ditetradecanoyl, n-C14:0) <=> Cardiolipin (tetratetradecanoyl, n-C14:0) + Glycerol in the periplasm. Cardiolipin synthase (periplasmic, n-C14:0), encoded by WP_079236592.1.
- Cardiolipin (tetratetradecanoyl, n-C14:0) + H2O => H+ + 1,2-ditetradecanoyl-sn-glycerol 3-phosphate + Phosphatidylglycerol (ditetradecanoyl, n-C14:0) in the periplasm. Cardiolipin hydrolase (periplasm, n-C14:0), no gene assigned.
- H2O + 1,2-ditetradecanoyl-sn-glycerol 3-phosphate => 1,2-Diacyl-sn-glycerol (ditetradecanoyl, n-C14:0) + Phosphate in the periplasm. Phosphatidate phosphatase (periplasmic, n-C14:0), no gene assigned.
- 2 Phosphatidylglycerol (dihexadec-9-enoyl, n-C16:1) <=> Cardiolipin (tetrahexadec-9-enoyl, n-C16:1) + Glycerol in the periplasm. Cardiolipin synthase (periplasmic, n-C16:1), encoded by WP_079236592.1.
- Cardiolipin (tetrahexadec-9-enoyl, n-C16:1) + H2O => H+ + 1,2-dihexadec-9-enoyl-sn-glycerol 3-phosphate + Phosphatidylglycerol (dihexadec-9-enoyl, n-C16:1) in the periplasm. Cardiolipin hydrolase (periplasm, n-C16:1), no gene assigned.
- H2O + 1,2-dihexadec-9-enoyl-sn-glycerol 3-phosphate => 1,2-Diacyl-sn-glycerol (dihexadec-9-enoyl, n-C16:1) + Phosphate in the periplasm. Phosphatidate phosphatase (periplasmic, n-C16:1), no gene assigned.
- H2O + 1,2-dihexadec-9-enoyl-sn-glycerol 3-phosphate => 2-hexadec-9-enoyl-sn-glycerol 3-phosphate + Hexadecenoate (n-C16:1) in the periplasm. Phospholipase A1 (phosphatidate, n-C16:1) (periplasm), no gene assigned.
- 2 Phosphatidylglycerol (dioctadec-11-enoyl, n-C18:1) <=> Cardiolipin (tetraoctadec-11-enoyl, n-C18:1) + Glycerol in the periplasm. Cardiolipin synthase (periplasmic, n-C18:1), encoded by WP_079236592.1.
- Cardiolipin (tetraoctadec-11-enoyl, n-C18:1) + H2O => H+ + 1,2-dioctadec-11-enoyl-sn-glycerol 3-phosphate + Phosphatidylglycerol (dioctadec-11-enoyl, n-C18:1) in the periplasm. Cardiolipin hydrolase (periplasm, n-C18:1), no gene assigned.
- H2O + 1,2-dioctadec-11-enoyl-sn-glycerol 3-phosphate => 1,2-Diacyl-sn-glycerol (dioctadec-11-enoyl, n-C18:1) + Phosphate in the periplasm. Phosphatidate phosphatase (periplasmic, n-C18:1), no gene assigned.
- H2O + Phosphatidylethanolamine (didodecanoyl, n-C12:0) => 2-Acyl-sn-glycero-3-phosphoethanolamine (n-C12:0) + Dodecanoate (n-C12:0) + H+ in the periplasm. Phospholipase A1 (phosphatidylethanolamine, n-C12:0) (periplasm), no gene assigned.
- H2O + Phosphatidylethanolamine (ditetradec-7-enoyl, n-C14:1) => 2-Acyl-sn-glycero-3-phosphoethanolamine (n-C14:1) + H+ + Tetradecenoate (n-C14:1) in the periplasm. Phospholipase A1 (phosphatidylethanolamine, n-C14:1) (periplasm), no gene assigned.
- H2O + Phosphatidylethanolamine (dihexadecanoyl, n-C16:0) => 2-Acyl-sn-glycero-3-phosphoethanolamine (n-C16:0) + H+ + Hexadecanoate (n-C16:0) in the periplasm. Phospholipase A1 (phosphatidylethanolamine, n-C16:0) (periplasm) (EC 3.1.1.32), no gene assigned.
- H2O + Phosphatidylethanolamine (dioctadec-11-enoyl, n-C18:1) => 2-Acyl-sn-glycero-3-phosphoethanolamine (n-C18:1) + H+ + Octadecenoate (n-C18:1) in the periplasm. Phospholipase A1 (phosphatidylethanolamine, n-C18:1) (periplasm), no gene assigned.
- H2O + Phosphatidylglycerol (didodecanoyl, n-C12:0) => 2-Acyl-sn-glycero-3-phosphoglycerol (n-C12:0) + Dodecanoate (n-C12:0) + H+ in the periplasm. Phospholipase A1 (phosphatidylglycerol, n-C12:0) (periplasm), no gene assigned.
- H2O + Phosphatidylglycerol (ditetradec-7-enoyl, n-C14:1) => 2-Acyl-sn-glycero-3-phosphoglycerol (n-C14:1) + H+ + Tetradecenoate (n-C14:1) in the periplasm. Phospholipase A1 (phosphatidylglycerol, n-C14:1) (periplasm), no gene assigned.
- H2O + Phosphatidylglycerol (dioctadecanoyl, n-C18:0) => 2-Acyl-sn-glycero-3-phosphoglycerol (n-C18:0) + H+ + Octadecanoate (n-C18:0) in the periplasm. Phospholipase A1 (phosphatidylglycerol, n-C18:0) (periplasm), no gene assigned.
- H2O + Phosphatidylethanolamine (dihexadec-9enoyl, n-C16:1) => 1-Acyl-sn-glycero-3-phosphoethanolamine (n-C16:1) + H+ + Hexadecenoate (n-C16:1) in the periplasm. Phospholipase A2 (phosphatidylethanolamine, n-C16:1) (periplasm), no gene assigned.
- 1-Acyl-sn-glycero-3-phosphoethanolamine (n-C16:1) + H2O => Sn-Glycero-3-phosphoethanolamine + H+ + Hexadecenoate (n-C16:1) in the periplasm. Lysophospholipase L1 (2-acylglycerophosphoethanolamine, n-C16:1) (periplasm), encoded by WP_099051924.1.
- H2O + Phosphatidylethanolamine (dioctadecanoyl, n-C18:0) => 1-Acyl-sn-glycero-3-phosphoethanolamine (n-C18:0) + H+ + Octadecanoate (n-C18:0) in the periplasm. Phospholipase A2 (phosphatidylethanolamine, n-C18:0) (periplasm), no gene assigned.
- 1-Acyl-sn-glycero-3-phosphoethanolamine (n-C18:0) + H2O => Sn-Glycero-3-phosphoethanolamine + H+ + Octadecanoate (n-C18:0) in the periplasm. Lysophospholipase L1 (2-acylglycerophosphoethanolamine, n-C18:0) (periplasm), encoded by WP_099051924.1.
- 1,2-Diacyl-sn-glycerol (dihexadec-9-enoyl, n-C16:1) + ATP => ADP + H+ + 1,2-dihexadec-9-enoyl-sn-glycerol 3-phosphate in the cytosol. Diacylglycerol kinase (n-C16:1), encoded by WP_079236887.1.
- H2O + 1,2-dihexadec-9-enoyl-sn-glycerol 3-phosphate => 1,2-Diacyl-sn-glycerol (dihexadec-9-enoyl, n-C16:1) + Phosphate in the cytosol. Phosphatidate phosphatase (n-C16:1), encoded by WP_079237467.1.
- 1,2-Diacyl-sn-glycerol (dioctadec-11-enoyl, n-C18:1) + ATP => ADP + H+ + 1,2-dioctadec-11-enoyl-sn-glycerol 3-phosphate in the cytosol. Diacylglycerol kinase (n-C18:1), encoded by WP_079236887.1.
- CTP + H+ + 1,2-dioctadec-11-enoyl-sn-glycerol 3-phosphate => CDP-1,2-dioctadec-11-enoylglycerol + Diphosphate in the cytosol. CDP-diacylglycerol synthetase (n-C18:1) (EC 2.7.7.41), no gene assigned.
- H2O + 1,2-dioctadec-11-enoyl-sn-glycerol 3-phosphate => 1,2-Diacyl-sn-glycerol (dioctadec-11-enoyl, n-C18:1) + Phosphate in the cytosol. Phosphatidate phosphatase (n-C18:1), encoded by WP_079237467.1.

Genes: WP_079238826.1, WP_079238952.1, WP_079237243.1, WP_193435432.1, WP_079236592.1, WP_079236887.1, WP_079236319.1, WP_079238951.1, WP_079237328.1, WP_099051924.1, WP_079237467.1, WP_079238083.1, WP_158521842.1, WP_167590908.1

Subsystem: Glycerophospholipid metabolism